S1SBMLmodel (Benjamin-Reyes-S/Constraint_Based_Models_statistics-comparison): Cytosolic misc
Organism: Homo sapiens
5 reactions and 22 genes.

1. ALATA L L-Alanine + 2-Oxoglutarate --> Pyruvate + L-Glutamate, EC 2.6.1.2, 2.6.1.1, 2.6.1.5
   2-Oxoglutarate + L-Alanine ⇌ Pyruvate + L-Glutamate  (cytosol)
   Genes: GPT
   Rhea 19456, 19453; KEGG R00258; MetaNetX MNXR95698

2. NDPK1 ATP + GDP --> ADP + GTP, EC 2.7.4.6
   ATP + GDP ⇌ ADP + GTP  (cytosol)
   Genes: NME1-NME2 or NME3 or NME6 or NME7 or CMPK1 or AK1 or AK4 or AK5 or AK7 or AK8 or AK9 or NME4 or NME1 or NME2
   Rhea 27689, 27686; KEGG R00330; MetaNetX MNXR190718

3. FUM Fumarate + H2O --> (S)-Malate, EC 4.2.1.2
   H2O + Fumarate ⇌ (S)-Malate  (cytosol)
   Genes: FH
   Rhea 12460; KEGG R01082; MetaNetX MNXR99705

4. ME2 (S)-Malate + NADP+ --> Pyruvate + CO2 + NADPH + H+, EC 1.1.1.40, 1.1.1.38, 1.1.1.39, 1.1.1.42
   NADP + (S)-Malate → NADPH + Pyruvate + CO2  (cytosol)
   Genes: ME1 or RWDD2A
   Rhea 18253; KEGG R00216; MetaNetX MNXR101443

5. ADK1 ATP + AMP --> 2 ADP, EC 2.7.4.3, 2.7.4.10, 2.7.4.4, 2.7.4.8
   ATP + AMP ⇌ 2 ADP  (cytosol)
   Genes: AK1 or AK2 or AK6 or AK7 or AK3 or AK5 or AK9 or AK4 or AK8 or TAF9
   Rhea 12976, 12973; KEGG R00127; MetaNetX MNXR95450